Atrazine degradation in Ligilactobacillus salivarius
Subsystem of Lactobacillus salivarius strain CCuG38008 (Tjmoutinho/Lactobacillus), a genome-scale metabolic model of Ligilactobacillus salivarius. It holds 4 reactions and 3 genes.
The model file names no subsystems; reactions are grouped by the subsystem or pathway that their identifiers have in BiGG, VMH, KEGG or MetaCyc, so a group may be only a fragment of its pathway.

1. rxn04779 (rxn04779_c), EC 3.5.4.-
   H2O + H+ + Cyromazine <-> NH3 + N-Cyclopropylammeline  (cytosol)
   Genes: 1624__SBML_DOTASBML_DOT__peg_._429

2. rxn04780 (rxn04780_c), EC 3.5.4.-
   H2O + H+ + N-Cyclopropylammeline <-> NH3 + N-Cyclopropylammelide  (cytosol)
   Genes: 1624__SBML_DOTASBML_DOT__peg_._429

3. rxn04781 (rxn04781_c), EC 3.5.4.-
   H2O + H+ + N-Cyclopropylammelide <-> Cyanuric acid + Cyclopropylamine  (cytosol)
   Genes: 1624__SBML_DOTASBML_DOT__peg_._429

4. biuret amidohydrolase (rxn03849_c), EC 3.5.1.84
   H2O + Biuret <-> NH3 + Allophanate  (cytosol)
   Genes: 1624__SBML_DOTASBML_DOT__peg_._123 or 1624__SBML_DOTASBML_DOT__peg_._398